Pathway: Valine, leucine and isoleucine degradation - Enterobacter sp. YSU
KEGG pathway enty00280
Organism: Enterobacter sp. YSU (Prokaryotes > Bacteria > Enterobacteria > Enterobacter)
The steps and any description are KEGG's general ones. This genome's genes are matched to them by orthology.
Only part of this genome's gene assignments is listed here.
Class: Metabolism > Amino acid metabolism

## Reactions
  L-Leucine <=> 4-Methyl-2-oxopentanoate. L-Leucine + 2-Oxoglutarate <=> 4-Methyl-2-oxopentanoate + L-Glutamate (R01090, EC 2.6.1.42). Catalysed by branched-chain amino acid aminotransferase: ilvE (H2Z33_08595).
  Enzyme N6-(dihydrolipoyl)lysine => Enzyme N6-(lipoyl)lysine. Enzyme N6-(dihydrolipoyl)lysine + NAD+ <=> Enzyme N6-(lipoyl)lysine + NADH + H+ (R07618, EC 1.8.1.4). Catalysed by dihydrolipoyl dehydrogenase: lpdA (H2Z33_04170).
  2-Methylbut-2-enoyl-CoA => (2S,3S)-3-Hydroxy-2-methylbutanoyl-CoA. (2S,3S)-3-Hydroxy-2-methylbutanoyl-CoA <=> 2-Methylbut-2-enoyl-CoA + H2O (R04204, EC 4.2.1.17). Catalysed by enoyl-CoA hydratase: H2Z33_20265; 3-hydroxyacyl-CoA dehydrogenase / enoyl-CoA hydratase / 3-hydroxybutyryl-CoA epimerase: fadJ (H2Z33_15515); 3-hydroxyacyl-CoA dehydrogenase / enoyl-CoA hydratase / 3-hydroxybutyryl-CoA epimerase / enoyl-CoA isomerase: fadB (H2Z33_08855).
  (2S,3S)-3-Hydroxy-2-methylbutanoyl-CoA <=> 2-Methylacetoacetyl-CoA. (2S,3S)-3-Hydroxy-2-methylbutanoyl-CoA + NAD+ <=> 2-Methylacetoacetyl-CoA + NADH + H+ (R04203, EC 1.1.1.35). Catalysed by 3-hydroxyacyl-CoA dehydrogenase / enoyl-CoA hydratase / 3-hydroxybutyryl-CoA epimerase: fadJ; 3-hydroxyacyl-CoA dehydrogenase / enoyl-CoA hydratase / 3-hydroxybutyryl-CoA epimerase / enoyl-CoA isomerase: fadB.
  2-Methylacetoacetyl-CoA => Propanoyl-CoA + Acetyl-CoA. Propanoyl-CoA + Acetyl-CoA <=> CoA + 2-Methylacetoacetyl-CoA (R00927, EC 2.3.1.16). Catalysed by acetyl-CoA acyltransferase: fadA (H2Z33_08850), fadI (H2Z33_15510).
  Acetyl-CoA <=> Acetoacetyl-CoA. 2 Acetyl-CoA <=> CoA + Acetoacetyl-CoA (R00238, EC 2.3.1.16). Catalysed by acetyl-CoA acyltransferase: fadA, fadI.
  2-Methylprop-2-enoyl-CoA => (S)-3-Hydroxyisobutyryl-CoA. 2-Methylprop-2-enoyl-CoA + H2O <=> (S)-3-Hydroxyisobutyryl-CoA (R04224, EC 4.2.1.17). Catalysed by enoyl-CoA hydratase: H2Z33_20265; 3-hydroxyacyl-CoA dehydrogenase / enoyl-CoA hydratase / 3-hydroxybutyryl-CoA epimerase: fadJ; 3-hydroxyacyl-CoA dehydrogenase / enoyl-CoA hydratase / 3-hydroxybutyryl-CoA epimerase / enoyl-CoA isomerase: fadB.
  3-Methylcrotonyl-CoA <=> 3-Hydroxyisovaleryl-CoA. 3-Hydroxyisovaleryl-CoA <=> 3-Methylcrotonyl-CoA + H2O (R04137, EC 4.2.1.17). Catalysed by enoyl-CoA hydratase: H2Z33_20265; 3-hydroxyacyl-CoA dehydrogenase / enoyl-CoA hydratase / 3-hydroxybutyryl-CoA epimerase: fadJ; 3-hydroxyacyl-CoA dehydrogenase / enoyl-CoA hydratase / 3-hydroxybutyryl-CoA epimerase / enoyl-CoA isomerase: fadB.
  L-Valine <=> 3-Methyl-2-oxobutanoic acid. L-Valine + 2-Oxoglutarate <=> 3-Methyl-2-oxobutanoic acid + L-Glutamate (R01214, EC 2.6.1.42). Catalysed by branched-chain amino acid aminotransferase: ilvE.
  L-Isoleucine <=> (S)-3-Methyl-2-oxopentanoic acid. L-Isoleucine + 2-Oxoglutarate <=> (S)-3-Methyl-2-oxopentanoic acid + L-Glutamate (R02199, EC 2.6.1.42). Catalysed by branched-chain amino acid aminotransferase: ilvE.
